A KEGG organism pathway
Organism: Streptococcus sp. KHUD_015
The steps and any description are KEGG's general ones. This genome's genes are matched to them by orthology.
Only part of this genome's gene assignments is listed here.

## Reactions
- Acetyl-[acyl-carrier protein] + Malonyl-[acyl-carrier protein] => Acetoacetyl-[acp]. Acetyl-[acyl-carrier protein] + Malonyl-[acyl-carrier protein] <=> Acetoacetyl-[acp] + CO2 + Acyl-carrier protein (R04355, EC 2.3.1.179). Catalysed by 3-oxoacyl-[acyl-carrier-protein] synthase II: fabF (ACORHU_01980).
- Butyryl-[acp] + Malonyl-[acyl-carrier protein] => 3-Oxohexanoyl-[acp]. Butyryl-[acp] + Malonyl-[acyl-carrier protein] <=> 3-Oxohexanoyl-[acp] + CO2 + Acyl-carrier protein (R04952, EC 2.3.1.179). Catalysed by 3-oxoacyl-[acyl-carrier-protein] synthase II: fabF.
- Hexanoyl-[acp] + Malonyl-[acyl-carrier protein] => 3-Oxooctanoyl-[acp]. Hexanoyl-[acp] + Malonyl-[acyl-carrier protein] <=> 3-Oxooctanoyl-[acp] + CO2 + Acyl-carrier protein (R04957, EC 2.3.1.179). Catalysed by 3-oxoacyl-[acyl-carrier-protein] synthase II: fabF.
- Octanoyl-[acp] + Malonyl-[acyl-carrier protein] => 3-Oxodecanoyl-[acp]. Octanoyl-[acp] + Malonyl-[acyl-carrier protein] <=> 3-Oxodecanoyl-[acp] + CO2 + Acyl-carrier protein (R04960, EC 2.3.1.179). Catalysed by 3-oxoacyl-[acyl-carrier-protein] synthase II: fabF.
- Decanoyl-[acp] + Malonyl-[acyl-carrier protein] => 3-Oxododecanoyl-[acp]. Decanoyl-[acp] + Malonyl-[acyl-carrier protein] <=> 3-Oxododecanoyl-[acp] + CO2 + Acyl-carrier protein (R04963, EC 2.3.1.179). Catalysed by 3-oxoacyl-[acyl-carrier-protein] synthase II: fabF.
- Dodecanoyl-[acyl-carrier protein] + Malonyl-[acyl-carrier protein] => 3-Oxotetradecanoyl-[acp]. Dodecanoyl-[acyl-carrier protein] + Malonyl-[acyl-carrier protein] <=> 3-Oxotetradecanoyl-[acp] + CO2 + Acyl-carrier protein (R04726, EC 2.3.1.179). Catalysed by 3-oxoacyl-[acyl-carrier-protein] synthase II: fabF.
- Tetradecanoyl-[acp] + Malonyl-[acyl-carrier protein] => 3-Oxohexadecanoyl-[acp]. Tetradecanoyl-[acp] + Malonyl-[acyl-carrier protein] <=> 3-Oxohexadecanoyl-[acp] + CO2 + Acyl-carrier protein (R04968, EC 2.3.1.179). Catalysed by 3-oxoacyl-[acyl-carrier-protein] synthase II: fabF.
- Acetyl-CoA => Malonyl-CoA. ATP + Acetyl-CoA + HCO3- <=> ADP + Orthophosphate + Malonyl-CoA (R00742, EC 6.4.1.2). Catalysed by acetyl-CoA carboxylase, biotin carboxylase subunit: accC (ACORHU_01995); acetyl-CoA carboxylase carboxyl transferase subunit beta: accD (ACORHU_02000).
- Hexadecanoyl-[acp] => 3-Oxostearoyl-[acp]. Hexadecanoyl-[acp] + Malonyl-[acyl-carrier protein] <=> 3-Oxostearoyl-[acp] + Acyl-carrier protein + CO2 (R07762, EC 2.3.1.179). Catalysed by 3-oxoacyl-[acyl-carrier-protein] synthase II: fabF.

This pathway is Fatty acid metabolism - Streptococcus sp. KHUD_015.
KEGG pathway stku01212
Class: Pathway map
